Path2Models BMID000000142207: Phenylalanine metabolism
Organism: Anabaena sp. 90
8 reactions and 6 genes.
The model assigns no subsystems; reactions are grouped by the KEGG pathway of their KEGG reaction, so a group may be only a fragment of its pathway. Arrows are two-way because the pipeline did not curate directions.

1. Phenylacetate:CoA ligase (MNXR4073_i), EC 6.2.1.-, 6.2.1.30
   diphosphate(3-) + AMP + phenylacetyl-CoA(4-) <-> CoA + ATP + phenylacetate  (intracellular)
   Genes: ANA_C11747

2. 2-phenylacetamide amidohydrolase (MNXR706_i), EC 3.5.1.4
   H(+) + H2O + 2-phenylacetamide <-> H(+) + NH4(+) + phenylacetate  (intracellular)
   Genes: ANA_C11049

3. Phenethylamine:oxygen oxidoreductase (deaminating) (MNXR4149_i), EC 1.4.3.21, 1.4.3.22, 1.4.3.4, 1.4.3.6
   H2O + dioxygen + phenylethylamine <-> NH4(+) + hydrogen peroxide + phenylacetaldehyde  (intracellular)
   Genes: ANA_C12068

4. L-phenylalanine:NAD+ oxidoreductase (deaminating) (MNXR7121_i), EC 1.4.1.20, 1.4.1.9
   H2O + NAD(+) + L-phenylalanine <-> H(+) + NADH(2-) + NH4(+) + keto-phenylpyruvate  (intracellular)
   Genes: ANA_C11031 or ANA_C11792

5. L-Phenylalanine:oxygen oxidoreductase (deaminating) (MNXR10200_i), EC 1.4.3.2
   H2O + dioxygen + L-phenylalanine <-> NH4(+) + keto-phenylpyruvate + hydrogen peroxide  (intracellular)
   Genes: ANA_C11031 or ANA_C11792

6. Phenylpyruvate:oxygen oxidoreductase (hydroxylating,decarboxylating) (MNXR4405_i), EC 1.13.11.27
   CO(2) + (2-hydroxyphenyl)acetate <-> keto-phenylpyruvate + dioxygen  (intracellular)
   Genes: ANA_C12933

7. L-Phenylalanine:2-oxoglutarate aminotransferase (MNXR32168_i), EC 2.6.1.1, 2.6.1.24, 2.6.1.42, 2.6.1.5, 2.6.1.57, 2.6.1.58, 2.6.1.60, 2.6.1.7, 2.6.1.9
   2-oxoglutarate + L-phenylalanine <-> keto-phenylpyruvate + L-glutamate  (intracellular)
   Genes: ANA_C11792 or ANA_C11031

8. L-phenylalanine:pyruvate aminotransferase (MNXR8072_i), EC 2.6.1.58
   pyruvate + L-phenylalanine <-> keto-phenylpyruvate + L-alanine zwitterion  (intracellular)
   Genes: ANA_C11031 or ANA_C11792